One subsystem of AGORA2 Cutibacterium acnes HL063PA1, a genome-scale metabolic model of Cutibacterium acnes HL063PA1, version 2.01: 18 reactions and 26 genes.

reaction | equation | compartment | EC | gene rule | PMID
D-Arabinonate hydro-lyase | D-Arabinonate <=> 2-Dehydro-3-deoxy-D-xylonate + H2O | cytosol | - | WP_002534280.1 | -
L-arabinose isomerase | L-arabinose <=> L-Ribulose | cytosol | 5.3.1.4 | HMPREF9611_RS10585 or HMPREF9611_RS06845 or HMPREF9611_RS08940 | -
GDP-L-galactose phosphorylase | phosphate + GDP-L-galactose <=> D-galactopyranose 1-phosphate + GDP + H+ | cytosol | - | WP_002515701.1 | -
L-Galactono-1,4-lactone:oxygen 3-oxidoreductase | L-Galactono-1,4-lactone + O2 <=> L-ascorbate + Hydrogen peroxide + H+ | cytosol | - | WP_002547745.1 or WP_002518713.1 | -
D-Galactono-1,4-lactone hydroxyacylhydrolase | gamma-D-Galactonolactone + H2O <=> D-Galactonate + H+ | cytosol | - | WP_002534223.1 | -
ATP:D-galacturonate 1-phosphotransferase | ATP + D-Galacturonate <=> ADP + D-Galacturonate 1-phosphate | cytosol | - | WP_002515978.1 | -
glucuronate isomerase (D-glucuronate) | D-glucuronate <=> D-Fructuronate | cytosol | 5.3.1.12 | HMPREF9611_RS09090 or WP_002518533.1 | -
Mannonate oxidoreductase | D-Mannonate + NAD+ <=> D-Fructuronate + H+ + NADH | cytosol | 1.1.1.57 | HMPREF9611_RS09095 | -
glucuronate isomerase (D-galacturonate) | D-Galacturonate <=> D-Tagaturonate | cytosol | 5.3.1.12 | WP_002518533.1 or HMPREF9611_RS09090 | -
D-mannonate hydrolyase | D-Mannonate => 2-Dehydro-3-deoxy-D-gluconate + H2O | cytosol | 4.2.1.8 | HMPREF9611_RS09100 or WP_002534273.1 | -
2-dehydro-3-deoxygluconokinase | 2-Dehydro-3-deoxy-D-gluconate + ATP => 2-Dehydro-3-deoxy-D-gluconate 6-phosphate + ADP + H+ | cytosol | 2.7.1.178, 2.7.1.45 | HMPREF9611_RS07195 | -
L-ribulose-5-phosphate 3-epimerase | L-Ribulose 5-phosphate <=> L-Xylulose 5-phosphate | cytosol | 5.1.3.22, 5.-.-.- | 765113.3.2021_38.peg | -
L-ribulose-phosphate 4-epimerase | L-Ribulose 5-phosphate <=> D-xylulose 5-phosphate(2-) | cytosol | 5.1.3.4 | WP_002515488.1 or HMPREF9611_RS03260 or HMPREF9611_RS09110 or WP_002515754.1 | -
UDP galactose:undecaprenyl-phosphate galactose phosphotransferase | Undecaprenyl phosphate + UDP-D-galactose(2-) <=> alpha-D-Galactosyl-diphosphoundecaprenol + UMP | cytosol | - | HMPREF9611_RS07300 | -
UDP-glucose 4,6-hydro-lyase (UDP-4-dehydro-6-deoxy-D-glucose-forming) | UDPglucose <=> H2O + UDP-4-dehydro-6-deoxy-D-glucose | cytosol | - | HMPREF9611_RS09100 or WP_002534273.1 | -
UDPglucoseNAD+ oxidoreductase | H2O + 2 NAD+ + UDPglucose <=> 3 H+ + 2 NADH + UDP-D-glucuronate | cytosol | 1.1.1.22 | HMPREF9611_RS04565 or WP_002515177.1 | -
UDPglucuronate 4-epimerase | UDP-D-glucuronate <=> UDPgalacturonate | cytosol | - | WP_002513611.1 | -
xylose isomerase | aldehydo-D-xylose <=> D-xylulose | cytosol | 5.3.1.5 | HMPREF9611_RS10335 or WP_002516362.1 | -

Subsystem: Pentose and glucuronate interconversions